Reactions with no subsystem in an organism or community that the file does not name (part 1 of 9)
Subsystem of pairedModel_1A01_Kbase.sbml_3B05_Kbase (ashi198/FBA_analysis), a genome-scale metabolic model of an organism or community that the file does not name. It holds 2232 reactions.

reaction | equation | compartment | EC | gene rule | PMID
succinate dehyrdogenase | Ubiquinone 8 + FADH2 -> H plus + Ubiquinol 8 + FAD | cytosol_0 | - | - | -
oxalosuccinate carboxy lyase 2 oxoglutarate forming | H plus + Oxalosuccinate -> CO2 + 2 Oxoglutarate | cytosol_0 | - | - | -
R00621 | H plus + TPP + 2 Oxoglutarate -> CO2 + 3 Carboxy 1 hydroxypropyl ThPP | cytosol_0 | - | - | -
R03316 | Lipoamide + 3 Carboxy 1 hydroxypropyl ThPP <-> TPP + S Succinyldihydrolipoamide | cytosol_0 | - | - | -
pyruvate thiamin diphosphate acetaldehydetransferase decarboxylating | H plus + Pyruvate + TPP -> CO2 + 2 Hydroxyethyl ThPP | cytosol_0 | - | - | -
R03270 | Lipoamide + 2 Hydroxyethyl ThPP -> TPP + S Acetyldihydrolipoamide | cytosol_0 | - | - | -
S 2 Aceto 2 hydroxybutanoate pyruvate lyase carboxylating | 2 Hydroxyethyl ThPP + 2 Oxobutyrate <-> TPP + 2 Aceto 2 hydroxybutanoate | cytosol_0 | - | - | -
GramNegativeBiomass auto biomass | 40.1102 ATP + 0.50987 Glycine + 0.00280616 GSH + 0.179456 L Serine + 0.00280616 CoA + 0.00280616 UDP N acetylglucosamine + 35.5403 H2O + 0.219088 L Glutamate + 0.0761465 L Cysteine + 0.0140991 dCTP + 0.00280616 TPP + 0.00280616 ACP + DNA replication + 0.00280616 Ubiquinone 8 + 0.00280616 NAD + 0.200831 L Aspartate + 0.135407 GTP + 0.00280616 Sulfate + 0.0841036 CTP + 0.00280616 10 Formyltetrahydrofolate + 0.00280616 NADP + 0.00280616 FAD + 0.00280616 Menaquinone 8 + 0.00280616 5 Methyltetrahydrofolate + 0.00280616 S Adenosyl L methionine + 0.0179443 dATP + 0.154519 L Phenylalanine + 0.184355 L Proline + 0.00280616 Pyridoxal phosphate + 0.0792636 L Histidine + 0.219088 L Glutamine + 0.200831 L Asparagine + 0.0311453 phosphatidylethanolamine dioctadecanoyl + 0.427934 L Alanine + 0.0311453 Phosphatidylglycerol dioctadecanoyl + 0.0250106 Bactoprenyl diphosphate + 0.00280616 2 Demethylmenaquinone 8 + 0.00280616 Ca2 plus + 0.00280616 Cu2 plus + 0.00280616 Tetrahydrofolate + 0.246697 L Arginine + 0.00280616 Riboflavin + 0.0908319 UTP + 0.0179443 TTP + 0.0140991 dGTP + 0.00280616 K plus + 0.120677 L Tyrosine + 0.127801 L Methionine + 0.00280616 Heme + 0.00280616 FMN + 0.241799 L Isoleucine + 0.00280616 Zn2 plus + 0.211073 L Threonine + RNA transcription + 0.00280616 Spermidine + 0.352233 L Valine + 0.375389 L Leucine + 0.285438 L Lysine + 0.00280616 BIOT + Protein biosynthesis + 0.00280616 Putrescine + 0.0472019 L Tryptophan + 0.00280616 fe3 + 0.00280616 Mg + 0.00280616 Fe2 plus + 0.00280616 Co2 plus + 0.00280616 Calomide + 0.00280616 Siroheme + 0.0250106 Peptidoglycan polymer n subunits + 0.00280616 Cl + 0.00280616 Mn2 plus + 0.0311453 Stearoylcardiolipin B subtilis + 0.0250106 core oligosaccharide lipid A -> 0.484605 PPi + 40 H plus + 40 ADP + 39.9972 Phosphate + 0.00280616 apo ACP + 0.00280616 Cobinamide + 0.00280616 Dimethylbenzimidazole + 0.0250106 Peptidoglycan polymer n 1 subunits + Biomass | cytosol_0 | - | - | -
nitrous oxide NAD plus oxidoreductase | H plus + NADH + 2 NO -> H2O + NAD + Nitrous oxide | cytosol_0 | - | - | -
dihydrolipoylprotein NAD plus oxidoreductase | NAD + Dihydrolipolprotein <-> H plus + NADH + Lipoylprotein | cytosol_0 | - | - | -
NIRBD RXNc | 5 H plus + 3 NADH + Nitrite -> 2 H2O + 3 NAD + NH3 | cytosol_0 | - | - | -
NADH dehydrogenase menaquinone 8 0 protons | H plus + NADH + Menaquinone 8 -> NAD + Menaquinol 8 | cytosol_0 | - | - | -
fumarate reductase | Fumarate + Menaquinol 8 <-> Succinate + Menaquinone 8 | cytosol_0 | - | - | -
Succinate CoA ligase ADP forming | ATP + CoA + Succinate <-> ADP + Phosphate + Succinyl CoA | cytosol_0 | - | - | -
succinyl CoA enzyme N6 dihydrolipoyllysine S succinyltransferase | Succinyl CoA + Dihydrolipoamide <-> CoA + S Succinyldihydrolipoamide | cytosol_0 | - | - | -
succinyl CoA L arginine N2 succinyltransferase | L Arginine + Succinyl CoA -> H plus + CoA + N2 Succinyl L arginine | cytosol_0 | - | - | -
ATP pyruvate 2 O phosphotransferase | H plus + ADP + Phosphoenolpyruvate -> ATP + Pyruvate | cytosol_0 | - | - | -
S Lactate NAD plus oxidoreductase | NAD + L Lactate <-> H plus + Pyruvate + NADH | cytosol_0 | - | - | -
ATP pyruvate water phosphotransferase | ATP + H2O + Pyruvate -> 3 H plus + Phosphate + AMP + Phosphoenolpyruvate | cytosol_0 | - | - | -
phosphate oxaloacetate carboxy lyase adding phosphatephosphoenolpyruvate forming | H plus + Phosphate + Oxaloacetate <-> H2O + CO2 + Phosphoenolpyruvate | cytosol_0 | - | - | -
2 phospho D glycerate hydro lyase phosphoenolpyruvate forming | 2 Phospho D glycerate <-> H2O + Phosphoenolpyruvate | cytosol_0 | - | - | -
phosphoenolpyruvate D arabinose 5 phosphate C 1 carboxyvinyltransferase phosphate hydrolysing 2 carboxy 2 oxoethyl forming | H2O + Phosphoenolpyruvate + D Arabinose5 phosphate -> Phosphate + 3 Deoxy D manno octulosonate8 phosphate | cytosol_0 | - | - | -
3 Deoxy D manno octulosonate 8 phosphate 8 phosphohydrolase | H2O + 3 Deoxy D manno octulosonate8 phosphate -> Phosphate + KDO | cytosol_0 | - | - | -
CTP 3 deoxy D manno octulosonate cytidylyltransferase | CTP + KDO -> PPi + H plus + CMP KDO | cytosol_0 | - | - | -
D glyceraldehyde 3 phosphate NAD plus oxidoreductase phosphorylating | Phosphate + NAD + Glyceraldehyde3 phosphate <-> H plus + NADH + 1 3 Bisphospho D glycerate | cytosol_0 | - | - | -
acetaldehyde NAD plus oxidoreductase CoA acetylating | CoA + NAD + Acetaldehyde <-> H plus + Acetyl CoA + NADH | cytosol_0 | - | - | -
Acetyl CoA acetyl CoA C acetyltransferase | 2 Acetyl CoA -> CoA + Acetoacetyl CoA | cytosol_0 | - | - | -
S 3 Hydroxybutanoyl CoA NAD plus oxidoreductase | NAD + S 3 Hydroxybutyryl CoA <-> H plus + NADH + Acetoacetyl CoA | cytosol_0 | - | - | -
S malate NAD plus oxidoreductase | NAD + L Malate <-> H plus + Oxaloacetate + NADH | cytosol_0 | - | - | -
ATP oxaloacetate carboxy lyase transphosphorylatingphosphoenolpyruvate forming | ATP + Oxaloacetate -> ADP + CO2 + Phosphoenolpyruvate | cytosol_0 | - | - | -
dGTP pyruvate 2 O phosphotransferase | Pyruvate + dGTP <-> H plus + Phosphoenolpyruvate + dGDP | cytosol_0 | - | - | -
phosphoenolpyruvate N acetyl D mannosamine C 1 carboxyvinyltransferase phosphate hydrolysing 2 carboxy 2 oxoethyl forming | H2O + Phosphoenolpyruvate + N Acetyl D mannosamine -> Phosphate + Neu5Ac | cytosol_0 | - | - | -
CTP N acetylneuraminate cytidylyltransferase | CTP + Neu5Ac -> PPi + H plus + CMP N acetylneuraminate | cytosol_0 | - | - | -
ATP riboflavin 5 phosphotransferase | ATP + Riboflavin <-> H plus + ADP + FMN | cytosol_0 | - | - | -
ATP FMN adenylyltransferase | ATP + FMN -> PPi + FAD | cytosol_0 | - | - | -
glycolate NADP plus oxidoreductase | H plus + NADPH + Glyoxalate -> NADP + Glycolate | cytosol_0 | - | - | -
ATP D tagatose 6 phosphate 1 phosphotransferase | ATP + D Tagatose 6 phosphate <-> H plus + ADP + D Tagatose 1 6 biphosphate | cytosol_0 | - | - | -
carbonate hydro lyase carbon dioxide forming | H plus + H2CO3 <-> H2O + CO2 | cytosol_0 | - | - | -
Lactate NAD plus oxidoreductase | NAD + D Lactate <-> H plus + Pyruvate + NADH | cytosol_0 | - | - | -
Acetyl CoA formate C acetyltransferase | CoA + Pyruvate -> Acetyl CoA + Formate | cytosol_0 | - | - | -
acetyl CoA phosphate acetyltransferase | Phosphate + Acetyl CoA -> CoA + Acetylphosphate | cytosol_0 | - | - | -
ATP acetate phosphotransferase | ADP + Acetylphosphate -> ATP + Acetate | cytosol_0 | - | - | -
Acetate CoA ligase AMP forming | ATP + CoA + Acetate -> PPi + H plus + Acetyl CoA + AMP | cytosol_0 | - | - | -
butanoyl CoA acetyl CoA C butanoyltransferase | Acetyl CoA + Butyryl CoA <-> CoA + 3 Oxohexanoyl CoA | cytosol_0 | - | - | -
S hydroxyhexanoyl CoA NAD plus oxidoreductase | NAD + S Hydroxyhexanoyl CoA <-> H plus + NADH + 3 Oxohexanoyl CoA | cytosol_0 | - | - | -
Butanoyl CoA acceptor 2 3 oxidoreductase | H plus + NADH + Crotonyl CoA -> NAD + Butyryl CoA | cytosol_0 | - | - | -
R03544 | H plus + NADH + Butanal -> NAD + n Butanol | cytosol_0 | - | - | -
sn Glycerol 3 phosphate acceptor 2 oxidoreductase | H plus + Glycerol 3 phosphate + FAD <-> FADH2 + Glycerone phosphate | cytosol_0 | - | - | -
D glyceraldehyde 3 phosphate aldose ketose isomerase | Glyceraldehyde3 phosphate <-> Glycerone phosphate | cytosol_0 | - | - | -
Sedoheptulose 1 7 bisphosphate D glyceraldehyde 3 phosphate lyase | Sedoheptulose 1 7 bisphosphate <-> Glycerone phosphate + D Erythrose4 phosphate | cytosol_0 | - | - | -
D fructose 1 6 bisphosphate D glyceraldehyde 3 phosphate lyase glycerone phosphate forming | D fructose 1 6 bisphosphate <-> Glycerone phosphate + Glyceraldehyde3 phosphate | cytosol_0 | - | - | -
D Fructose 1 phosphate D glyceraldehyde 3 phosphate lyase | D fructose 1 phosphate <-> Glycerone phosphate + D Glyceraldehyde | cytosol_0 | - | - | -
glycerone phosphate iminosuccinate alkyltransferase cyclizing | Glycerone phosphate + Iminoaspartate -> Phosphate + 2 H2O + Quinolinate | cytosol_0 | - | - | -
Nicotinate nucleotide pyrophosphate phosphoribosyltransferase carboxylating | H plus + PRPP + Quinolinate -> PPi + CO2 + Nicotinate ribonucleotide | cytosol_0 | - | - | -
Nicotinate D ribonucleotide phosphohydrolase | H2O + Nicotinate ribonucleotide -> Phosphate + Nicotinate D ribonucleoside | cytosol_0 | - | - | -
Nicotinate D ribonucleoside orthophosphate ribosyltransferase | Phosphate + Nicotinate D ribonucleoside <-> H plus + Ribose 1 phosphate + Niacin | cytosol_0 | - | - | -
ethanol NAD plus oxidoreductase | NAD + Ethanol <-> H plus + NADH + Acetaldehyde | cytosol_0 | - | - | -
ammonia ferricytochrome c oxidoreductase | 2 H2O + NH3 + 6 Cytochrome c3 plus <-> 8 H plus + Nitrite + 6 Cytochrome c2 plus | cytosol_0 | - | - | -
dihydronicotinamide adenine dinucleotide coenzyme Q reductase | H plus + Ubiquinone 8 + NADH -> Ubiquinol 8 + NAD | cytosol_0 | - | - | -
ATP D ribose 5 phosphate diphosphotransferase | ATP + ribose 5 phosphate <-> H plus + PRPP + AMP | cytosol_0 | - | - | -
Isocitrate NADP plus oxidoreductase | NADP + Isocitrate <-> H plus + Oxalosuccinate + NADPH | cytosol_0 | - | - | -
Nitrite reductase NADPH | 5 H plus + 3 NADPH + Nitrite -> 2 H2O + 3 NADP + NH3 | cytosol_0 | - | - | -
D glyceraldehyde 3 phosphate NADP plus oxidoreductase phosphorylating | H plus + NADPH + 1 3 Bisphospho D glycerate -> Phosphate + NADP + Glyceraldehyde3 phosphate | cytosol_0 | - | - | -
sedoheptulose 7 phosphate D glyceraldehyde 3 phosphate glyceronetransferase | Glyceraldehyde3 phosphate + Sedoheptulose7 phosphate <-> D fructose 6 phosphate + D Erythrose4 phosphate | cytosol_0 | - | - | -
ATP D fructose 6 phosphate 1 phosphotransferase | ATP + D fructose 6 phosphate -> H plus + ADP + D fructose 1 6 bisphosphate | cytosol_0 | - | - | -
ATP NAD plus 2 phosphotransferase | ATP + NAD <-> H plus + ADP + NADP | cytosol_0 | - | - | -
3 Hydroxy 2 methylpropanoate NAD plus oxidoreductase | NAD + 3 Hydroxyisobutyrate <-> H plus + NADH + 3 Oxo 2 methylpropanoate | cytosol_0 | - | - | -
Dihydrolipoamide NAD plus oxidoreductase | NAD + Dihydrolipoamide <-> H plus + Lipoamide + NADH | cytosol_0 | - | - | -
Succinate acceptor oxidoreductase | H plus + Succinate + FAD -> Fumarate + FADH2 | cytosol_0 | - | - | -
S malate hydro lyase fumarate forming | L Malate <-> Fumarate + H2O | cytosol_0 | - | - | -
N6 1 2 dicarboxyethylAMP AMP lyase fumarate forming | Adenylosuccinate <-> Fumarate + AMP | cytosol_0 | - | - | -
2 Nomega L argininosuccinate arginine lyase fumarate forming | L Argininosuccinate <-> Fumarate + L Arginine | cytosol_0 | - | - | -
L Arginine iminohydrolase | H2O + L Arginine -> NH3 + Citrulline | cytosol_0 | - | - | -
L Citrulline L aspartate ligase AMP forming | ATP + L Aspartate + Citrulline -> PPi + 2 H plus + AMP + L Argininosuccinate | cytosol_0 | - | - | -
Glycerol NAD plus oxidoreductase | NAD + Glycerol <-> H plus + NADH + D Glyceraldehyde | cytosol_0 | - | - | -
hydrogen sulfide NADP plus oxidoreductase | 3 H2O + 3 NADP + H2S <-> 3 H plus + 3 NADPH + Sulfite | cytosol_0 | - | - | -
protein dithiol NADP plus oxidoreductase | NADP + Protein dithiol <-> H plus + NADPH + Protein disulfide | cytosol_0 | - | - | -
Ferredoxin NADP plus oxidoreductase | H plus + NADP + Reducedferredoxin -> NADPH + Oxidizedferredoxin | cytosol_0 | - | - | -
Ferredoxin NADP plus oxidoreductase | NADPH + 2 Oxidizedferredoxin -> H plus + NADP + 2 Reducedferredoxin | cytosol_0 | - | - | -
protoheme ferro lyase protoporphyrin forming | Protoporphyrin + Fe2 plus <-> 2 H plus + Heme | cytosol_0 | - | - | -
protoheme IX farnesyltransferase | H2O + Heme + Farnesyldiphosphate -> PPi + H plus + hemeO | cytosol_0 | - | - | -
ATP CMP phosphotransferase | H plus + ATP + CMP <-> ADP + CDP | cytosol_0 | - | - | -
ribonucleoside diphosphate reductase CDP glutaredoxin | CDP + glutaredoxin reduced <-> H2O + dCDP + glutaredoxin oxidized | cytosol_0 | - | - | -
ATP dCDP phosphotransferase | ATP + dCDP <-> ADP + dCTP | cytosol_0 | - | - | -
dCTP cytidine 5 phosphotransferase | dCTP + Cytidine <-> H plus + CMP + dCDP | cytosol_0 | - | - | -
ATP dCMP phosphotransferase | H plus + ATP + dCMP <-> ADP + dCDP | cytosol_0 | - | - | -
dCTP uridine 5 phosphotransferase | dCTP + Uridine <-> H plus + dCDP + UMP | cytosol_0 | - | - | -
UDP glucose NAD plus 6 oxidoreductase | H2O + 2 NAD + UDP glucose <-> 3 H plus + 2 NADH + UDPglucuronate | cytosol_0 | - | - | -
Lysophospholipase L1 2 acylglycerophosphoethanolamine n C16 1 periplasm | H2O + 1 Acyl sn glycero 3 phosphoethanolamine hexadec 9 enoyl <-> H plus + Glycerophosphoethanolamine + hexadecenoate | cytosol_0 | - | - | -
Uroporphyrinogen I carboxy lyase | 4 H plus + UroporphyrinogenI -> 4 CO2 + CoproporphyrinogenI | cytosol_0 | - | - | -
1 5 Phosphoribosyl 5 amino 4 imidazolecarboxamide pyrophosphate phosphoribosyltransferase | PPi + H plus + AICAR <-> PRPP + 5 Amino 4 imidazolecarboxyamide | cytosol_0 | - | - | -
IMP diphosphate phospho D ribosyltransferase | PRPP + HYXN -> PPi + H plus + IMP | cytosol_0 | - | - | -
Trimethylamine N oxide reductase menaquinol 8 | H plus + CH33NO + Menaquinol 8 <-> H2O + CH33N + Menaquinone 8 | cytosol_0 | - | - | -
Trimethylamine N oxide reductase demethylmenaquinol 8 | H plus + 2 Demethylmenaquinol 8 + CH33NO <-> H2O + CH33N + 2 Demethylmenaquinone 8 | cytosol_0 | - | - | -
quinone reductase | H plus + NADH + 2 Demethylmenaquinone 8 -> NAD + 2 Demethylmenaquinol 8 | cytosol_0 | - | - | -
fumarate reductase | Fumarate + 2 Demethylmenaquinol 8 <-> Succinate + 2 Demethylmenaquinone 8 | cytosol_0 | - | - | -
fumarate reductase complex ie FRD involved in anaerobic respiration repressed in aerobic respiration | Ubiquinone 8 + Succinate -> Fumarate + Ubiquinol 8 | cytosol_0 | - | - | -
protoporphyrinogen oxidase anaerobic | 3 Fumarate + ProtoporphyrinogenIX <-> 3 Succinate + Protoporphyrin | cytosol_0 | - | - | -
2S 3R 3 hydroxybutane 1 2 3 tricarboxylate pyruvate lyase succinate forming | Methylisocitrate <-> Pyruvate + Succinate | cytosol_0 | - | - | -
L Alanine 2 oxoglutarate aminotransferase | 2 Oxoglutarate + L Alanine <-> Pyruvate + L Glutamate | cytosol_0 | - | - | -
UTP pyruvate 2 O phosphotransferase | Pyruvate + UTP -> H plus + UDP + Phosphoenolpyruvate | cytosol_0 | - | - | -
Phosphoenolpyruvate glycerone phosphotransferase | Phosphoenolpyruvate + Glycerone <-> Pyruvate + Glycerone phosphate | cytosol_0 | - | - | -
L Alanine glyoxylate aminotransferase | L Alanine + Glyoxalate <-> Glycine + Pyruvate | cytosol_0 | - | - | -
L Aspartate 4 semialdehyde hydro lyase adding pyruvate and cyclizing | Pyruvate + L Aspartate4 semialdehyde -> H plus + 2 H2O + Dihydrodipicolinate | cytosol_0 | - | - | -
1 tetradecanoyl sn glycerol 3 phosphate O acyltransferase n C14 0 | H plus + Myristoyl ACP + 1 tetradecanoyl sn glycerol 3 phosphate -> ACP + 1 2 ditetradecanoyl sn glycerol 3 phosphate | cytosol_0 | - | - | -
Acyl carrier protein acetyltransferase | CoA + Myristoyl ACP <-> Myristoyl CoA + ACP | cytosol_0 | - | - | -
myristoyl CoA hydrolase | H2O + Myristoyl CoA -> H plus + CoA + Myristic acid | cytosol_0 | - | - | -
Creatinine iminohydrolase | H plus + H2O + Creatinine <-> NH3 + N Methylhydantoin | cytosol_0 | - | - | -
S hydroxymethylglutathione dehydrogenase | NAD + S Hydroxymethylglutathione <-> H plus + NADH + S Formylglutathione | cytosol_0 | - | - | -
orotidine 5 phosphate carboxy lyase UMP forming | H plus + Orotidylic acid -> CO2 + UMP | cytosol_0 | - | - | -
dATP uridine 5 phosphotransferase | dATP + Uridine <-> H plus + dADP + UMP | cytosol_0 | - | - | -
Lysophospholipase L2 2 acylglycerophosphotidate n C12 0 | H2O + 2 dodecanoyl sn glycerol 3 phosphate <-> 2 H plus + Glycerol 3 phosphate + ddca | cytosol_0 | - | - | -
5 methyltetrahydrofolate NADP plus oxidoreductase | NADP + 5 Methyltetrahydrofolate <-> H plus + NADPH + 5 10 Methylenetetrahydrofolate | cytosol_0 | - | - | -
Cytosine aminohydrolase | H plus + H2O + Cytosine -> NH3 + Uracil | cytosol_0 | - | - | -
UMP diphosphate phospho alpha D ribosyltransferase | PRPP + Uracil -> PPi + H plus + UMP | cytosol_0 | - | - | -
hypoxanthine NAD plus oxidoreductase | HYXN + H2O + NAD <-> H plus + NADH + XAN | cytosol_0 | - | - | -
stearyl ACP acyl carrier protein transferase | H plus + CoA + Octodecanoyl ACP <-> ACP + strcoa | cytosol_0 | - | - | -
acyl CoA sn glycerol 3 phosphate 1 O acyltransferase | Glycerol 3 phosphate + strcoa -> CoA + 1 octadecanoyl sn glycerol 3 phosphate | cytosol_0 | - | - | -
Lysophospholipase L1 2 acylglycerophosphotidate n C18 0 periplasm | H2O + 1 octadecanoyl sn glycerol 3 phosphate <-> H plus + Glycerol 3 phosphate + ocdca | cytosol_0 | - | - | -
Lysophospholipase L1 2 acylglycerophosphotidate n C12 0 periplasm | H2O + 1 dodecanoyl sn glycerol 3 phosphate <-> H plus + Glycerol 3 phosphate + ddca | cytosol_0 | - | - | -
Lysophospholipase L2 2 acylglycerophosphotidate n C18 1 | H2O + 2 octadec 11 enoyl sn glycerol 3 phosphate <-> 2 H plus + octadecenoate + Glycerol 3 phosphate | cytosol_0 | - | - | -
adenosine 3 5 phosphate 5 nucleotidohydrolase | H2O + cAMP <-> H plus + AMP | cytosol_0 | - | - | -
Octanoyl CoA oxygen 2 oxidoreductase | H plus + FAD + Octanoyl CoA <-> FADH2 + 2E Octenoyl CoA | cytosol_0 | - | - | -
S Hydroxyoctanoyl CoA hydro lyase | S Hydroxyoctanoyl CoA <-> H2O + 2E Octenoyl CoA | cytosol_0 | - | - | -
hexanoyl acyl carrier protein malonyl acyl carrier protein C acyltransferase decarboxylating | H plus + Malonyl acyl carrierprotein + Hexanoyl ACP -> CO2 + ACP + 3 oxooctanoyl acp | cytosol_0 | - | - | -
3R 3 Hydroxyoctanoyl acyl carrier protein NADP plus oxidoreductase | NADP + R 3 Hydroxyoctanoyl acyl carrier protein <-> H plus + NADPH + 3 oxooctanoyl acp | cytosol_0 | - | - | -
Phosphatidylserine decarboxylase n C14 0 | 2 H plus + phosphatidylserine ditetradecanoyl -> CO2 + phosphatidylethanolamine ditetradecanoyl | cytosol_0 | - | - | -
Lysophospholipase L2 2 acylglycerophosphoethanolamine n C12 0 | H2O + 2 Acyl sn glycero 3 phosphoethanolamine dodecanoyl <-> H plus + Glycerophosphoethanolamine + ddca | cytosol_0 | - | - | -
carbamate hydro lyase | 2 H plus + Carbamate -> CO2 + NH3 | cytosol_0 | - | - | -
1 hydroxy 2 naphthoate NADH oxygen oxidoreductase 2 hydroxylating decarboxylating | 2 H plus + NADH + O2 + 1 Hydroxy 2 naphthoate -> H2O + CO2 + NAD + 1 2 Naphthalenediol | cytosol_0 | - | - | -
R04049 | NAD + 2 Deoxy D gluconate <-> H plus + NADH + 3 Dehydro 2 deoxy D gluconate | cytosol_0 | - | - | -
inosine 5 phosphate NADP plus oxidoreductase aminating | 2 H plus + NADPH + GMP -> IMP + NADP + NH3 | cytosol_0 | - | - | -
IMP L aspartate ligase GDP forming | IMP + L Aspartate + GTP -> 2 H plus + Phosphate + GDP + Adenylosuccinate | cytosol_0 | - | - | -
Phosphatidylserine decarboxylase n C18 0 | 2 H plus + phosphatidylserine dioctadecanoyl -> CO2 + phosphatidylethanolamine dioctadecanoyl | cytosol_0 | - | - | -
ATP AMP phosphotransferase | H plus + ATP + AMP <-> 2 ADP | cytosol_0 | - | - | -
dCMP aminohydrolase | H plus + H2O + dCMP -> NH3 + dUMP | cytosol_0 | - | - | -
ATP dUMP phosphotransferase | H plus + ATP + dUMP <-> ADP + dUDP | cytosol_0 | - | - | -
dUTP cytidine 5 phosphotransferase | Cytidine + dUTP <-> H plus + CMP + dUDP | cytosol_0 | - | - | -
Dodecanoyl acyl carrier protein malonyl CoA C acyltransferasedecarboxylating oxoacyl and enoyl reducing | 2 H plus + NADH + 2E Dodecenoyl acp -> NAD + Dodecanoyl ACP | cytosol_0 | - | - | -
dodecanoyl acyl carrier protein malonyl acyl carrier protein C acyltransferase decarboxylating | Malonyl acyl carrierprotein + Dodecanoyl ACP -> CO2 + ACP + 3 oxotetradecanoyl acp | cytosol_0 | - | - | -
3R 3 Hydroxytetradecanoyl acyl carrier protein NADP plus oxidoreductase | NADP + HMA <-> NADPH + 3 oxotetradecanoyl acp | cytosol_0 | - | - | -
acyl acyl carrier protein synthetase n C16 1 | ATP + ACP + hexadecenoate -> PPi + 2 H plus + AMP + Hexadecenoyl ACP | cytosol_0 | - | - | -
ATP cobIyrinic acid a c diamide Cobeta adenosyltransferase | H plus + ATP + CobIyrinate diamide -> Triphosphate + Adenosyl cobyrinate diamide | cytosol_0 | - | - | -
Triphosphate phosphohydrolase | H2O + Triphosphate -> PPi + 2 H plus + Phosphate | cytosol_0 | - | - | -
Lysophospholipase L1 2 acylglycerophosphotidate n C18 1 periplasm | H2O + 1 octadec 11 enoyl sn glycerol 3 phosphate <-> 2 H plus + octadecenoate + Glycerol 3 phosphate | cytosol_0 | - | - | -
Lauroyl CoA acceptor 2 3 oxidoreductase | H plus + FAD + Lauroyl CoA <-> FADH2 + 2E Dodecenoyl CoA | cytosol_0 | - | - | -
S 3 Hydroxydodecanoyl CoA hydro lyase | S 3 Hydroxydodecanoyl CoA <-> H2O + 2E Dodecenoyl CoA | cytosol_0 | - | - | -
reduced riboflavin NAD plus oxidoreductase | 2 H plus + NADH + Riboflavin <-> NAD + Reduced riboflavin | cytosol_0 | - | - | -
reduced riboflavin NADP plus oxidoreductase | NADP + Reduced riboflavin <-> 2 H plus + NADPH + Riboflavin | cytosol_0 | - | - | -
Lysophospholipase L1 2 acylglycerophosphoethanolamine n C18 1 periplasm | H2O + L 2 Lysophosphatidylethanolamine <-> H plus + octadecenoate + Glycerophosphoethanolamine | cytosol_0 | - | - | -
1 Deoxy D xylulose 5 phosphate isomeroreductase | NADP + 2 C methyl D erythritol4 phosphate <-> H plus + 1 deoxy D xylulose5 phosphate + NADPH | cytosol_0 | - | - | -
arsenate reductase | H plus + 2 GSH + Arsenate <-> H2O + Oxidized glutathione + Arsenite | cytosol_0 | - | - | -
NAD dependent threonine 4 phosphate dehydrogenase | NAD + 4 Phosphonooxy threonine <-> H plus + NADH + 2 Amino 3 oxo 4 phosphonooxybutyrate | cytosol_0 | - | - | -
2S 3S 3 hydroxy 2 methylbutanoyl CoA NAD plus oxidoreductase | NAD + 2 methyl 3 hydroxy butyryl CoA <-> H plus + NADH + 2 Methylacetoacetyl CoA | cytosol_0 | - | - | -
sn Glycerol 3 phosphate NADP plus 2 oxidoreductase | NADP + Glycerol 3 phosphate <-> H plus + NADPH + Glycerone phosphate | cytosol_0 | - | - | -
Lysophospholipase L2 2 acylglycerophosphoethanolamine n C16 0 | H2O + 2 Acyl sn glycero 3 phosphoethanolamine n C16 0 <-> H plus + Glycerophosphoethanolamine + Palmitate | cytosol_0 | - | - | -
3 Hydroxyoctodecanoyl ACP NADP plus oxidoreductase | H plus + NADPH + 3 Oxooctodecanoyl ACP <-> NADP + 3 Hydroxyoctodecanoyl ACP | cytosol_0 | - | - | -
trans Octodec 2 enoyl ACP hydro lyase | 3 Hydroxyoctodecanoyl ACP <-> H2O + trans Octodec 2 enoyl ACP | cytosol_0 | - | - | -
L Histidinol NAD plus oxidoreductase | NAD + L Histidinol <-> H plus + NADH + L Histidinal | cytosol_0 | - | - | -
Lysophospholipase L1 2 acylglycerophosphoglycerol n C16 1 periplasm | H2O + 1 Acyl sn glycero 3 phosphoglycerol hexadec 9 enoyl <-> H plus + hexadecenoate + Glycerophosphoglycerol | cytosol_0 | - | - | -
Lysophospholipase L2 2 acylglycerophosphoglycerol n C12 0 | H2O + 2 Acyl sn glycero 3 phosphoglycerol dodecanoyl <-> H plus + ddca + Glycerophosphoglycerol | cytosol_0 | - | - | -
Lysophospholipase L1 2 acylglycerophosphotidate n C16 0 periplasm | H2O + 1 hexadecanoyl sn glycerol 3 phosphate <-> 2 H plus + Glycerol 3 phosphate + Palmitate | cytosol_0 | - | - | -
formamidopyrimidine nucleoside triphosphate amidohydrolase | H2O + Formamidopyrimidine nucleoside triphosphate <-> H plus + Formate + 2 5 Diaminopyrimidine nucleoside triphosphate | cytosol_0 | - | - | -
propanoyl CoA formate C propanoyltransferase | CoA + 2 Oxobutyrate <-> Formate + Propionyl CoA | cytosol_0 | - | - | -
Formate NAD plus oxidoreductase | NAD + Formate -> CO2 + NADH | cytosol_0 | - | - | -
Formate tetrahydrofolate ligase ADP forming | ATP + Formate + Tetrahydrofolate -> ADP + Phosphate + 10 Formyltetrahydrofolate | cytosol_0 | - | - | -
10 Formyltetrahydrofolate L glutamate ligase ADP forming | ATP + L Glutamate + 10 Formyltetrahydrofolate -> H plus + ADP + Phosphate + 10 Formyl THF L glutamate | cytosol_0 | - | - | -
glycerol 3 phosphate acyltransferase C18 0 | H plus + Glycerol 3 phosphate + Octadecanoyl ACP -> ACP + 1 octadecanoyl sn glycerol 3 phosphate | cytosol_0 | - | - | -
Acyl carrier protein acetyltransferase | H plus + CoA + hexadecanoyl acp <-> ACP + Palmitoyl CoA | cytosol_0 | - | - | -
Palmitoyl CoA hydrolase | H2O + Palmitoyl CoA -> H plus + CoA + Palmitate | cytosol_0 | - | - | -
R05614 | S Adenosyl L methionine + 2 Octaprenyl 3 methyl 5 hydroxy 6 methoxy 1 4 benzoquinone <-> H plus + Ubiquinone 8 + S Adenosyl homocysteine | cytosol_0 | - | - | -
S Adenosyl L homocysteine homocysteinylribohydrolase | H2O + S Adenosyl homocysteine <-> S Ribosylhomocysteine + Adenine | cytosol_0 | - | - | -
Methylthioadenosine methylthioribohydrolase | H2O + 5 Methylthioadenosine <-> Adenine + 5 Methylthio D ribose | cytosol_0 | - | - | -
AMP diphosphate phospho D ribosyltransferase | PRPP + Adenine -> PPi + H plus + AMP | cytosol_0 | - | - | -
Glycerate NAD plus oxidoreductase | NAD + Glycerate <-> H plus + NADH + Tartronate semialdehyde | cytosol_0 | - | - | -
Lysophospholipase L2 2 acylglycerophosphotidate n C18 0 | H2O + 2 octadecanoyl sn glycerol 3 phosphate <-> 2 H plus + Glycerol 3 phosphate + ocdca | cytosol_0 | - | - | -
S dihydroorotate amidohydrolase | H2O + S Dihydroorotate <-> H plus + N Carbamoyl L aspartate | cytosol_0 | - | - | -
L Homoserine NAD plus oxidoreductase | NAD + L Homoserine <-> H plus + NADH + L Aspartate4 semialdehyde | cytosol_0 | - | - | -
L Aspartate 4 semialdehyde NADP plus oxidoreductase phosphorylating | H plus + NADPH + 4 Phospho L aspartate -> Phosphate + NADP + L Aspartate4 semialdehyde | cytosol_0 | - | - | -
L homoserine NADP plus oxidoreductase | NADP + L Homoserine <-> H plus + NADPH + L Aspartate4 semialdehyde | cytosol_0 | - | - | -
Lysophospholipase L2 2 acylglycerophosphoethanolamine n C18 1 | H2O + 2 Acyl sn glycero 3 phosphoethanolamine octadec 11 enoyl <-> H plus + octadecenoate + Glycerophosphoethanolamine | cytosol_0 | - | - | -
ITP cytidine 5 phosphotransferase | Cytidine + ITP <-> H plus + CMP + IDP | cytosol_0 | - | - | -
Phospholipase A1 phosphatidate n C18 0 periplasm | H2O + 1 2 dioctadecanoyl sn glycerol 3 phosphate <-> H plus + ocdca + 2 octadecanoyl sn glycerol 3 phosphate | cytosol_0 | - | - | -
S Adenosyl L methionine uroporphyrin III C methyltransferase | NAD + Precorrin 2 <-> 2 H plus + NADH + Sirohydrochlorin | cytosol_0 | - | - | -
Lysophospholipase L2 2 acylglycerophosphoethanolamine n C14 0 | H2O + 2 Acyl sn glycero 3 phosphoethanolamine tetradecanoyl <-> H plus + Glycerophosphoethanolamine + Myristic acid | cytosol_0 | - | - | -
Guanylate kinase | H plus + dATP + GMP <-> GDP + dADP | cytosol_0 | - | - | -
ribonucleoside diphosphate reductase ADP glutaredoxin | ADP + glutaredoxin reduced <-> H2O + dADP + glutaredoxin oxidized | cytosol_0 | - | - | -
dATP cytidine 5 phosphotransferase | Cytidine + dATP <-> H plus + CMP + dADP | cytosol_0 | - | - | -
Mevalonate NADP plus oxidoreductase CoA acylating | 2 H plus + 2 NADPH + HMG CoA -> CoA + 2 NADP + Mevalonic acid | cytosol_0 | - | - | -
2 3 Dihydroxy 3 methylpentanoate NADP plus oxidoreductase isomerizing | NADP + 2 3 Dihydroxy 3 methylvalerate <-> H plus + NADPH + R 3 Hydroxy 3 methyl 2 oxopentanoate | cytosol_0 | - | - | -
isohexadecanoyl phosphatidylserine decarboxylase | 2 H plus + Diisohexadecanoylphosphatidylserine -> CO2 + Diisohexadecanoylphosphatidylethanolamine | cytosol_0 | - | - | -
Lysophospholipase L2 2 acylglycerophosphoethanolamine n C18 0 | H2O + 2 Acyl sn glycero 3 phosphoethanolamine n C18 0 <-> H plus + Glycerophosphoethanolamine + ocdca | cytosol_0 | - | - | -
Shikimate NADP plus 3 oxidoreductase | NADP + Shikimate <-> H plus + NADPH + 3 Dehydroshikimate | cytosol_0 | - | - | -
Decanoyl acyl carrier protein malonyl CoA C acyltransferasedecarboxylating oxoacyl and enoyl reducing | 2 H plus + NADH + 2E Decenoyl acp -> NAD + Decanoyl ACP | cytosol_0 | - | - | -
Decanoyl acyl carrier protein malonyl acyl carrier protein C acyltransferase decarboxylating | Malonyl acyl carrierprotein + Decanoyl ACP -> CO2 + ACP + 3 oxododecanoyl acp | cytosol_0 | - | - | -
3R 3 Hydroxydodecanoyl acyl carrier protein NADP plus oxidoreductase | NADP + D 3 Hydroxydodecanoyl acp <-> NADPH + 3 oxododecanoyl acp | cytosol_0 | - | - | -
palmitate acyl carrier protein ligase | ATP + ACP + Palmitate -> PPi + 2 H plus + AMP + Palmitoyl ACP | cytosol_0 | - | - | -
D Glycerate NADP plus 2 oxidoreductase | NADP + Glycerate <-> H plus + NADPH + Hydroxypyruvate | cytosol_0 | - | - | -
5 demethylubiquinone 8 methyltransferase | S Adenosyl L methionine + 2 Octaprenyl 3 methyl 5 hydroxy 6 methoxy 1 4 benzoquinol <-> H plus + Ubiquinol 8 + S Adenosyl homocysteine | cytosol_0 | - | - | -
S adenosyl L methionine uroporphyrinogen III C methyltransferase | S Adenosyl L methionine + UroporphyrinogenIII <-> H plus + S Adenosyl homocysteine + Precorrin 1 | cytosol_0 | - | - | -
2 OCTAPRENYL METHOXY BENZOQ METH RXNc | S Adenosyl L methionine + 2 Octaprenyl 6 methoxy 1 4 benzoquinol <-> H plus + S Adenosyl homocysteine + 2 Octaprenyl3 methyl 6 methoxy 1 4 benzoquinol | cytosol_0 | - | - | -
S adenosyl L methionine precorrin 1 C methyltransferase | S Adenosyl L methionine + Precorrin 1 <-> S Adenosyl homocysteine + Precorrin 2 | cytosol_0 | - | - | -
ADOMET DMK METHYLTRANSFER RXNc | 2 Demethylmenaquinol 8 + S Adenosyl L methionine <-> H plus + Menaquinol 8 + S Adenosyl homocysteine | cytosol_0 | - | - | -
S adenosyl L methionine 3 all trans octaprenylbenzene 1 2 diol 2 O methyltransferase | S Adenosyl L methionine + 2 Octaprenyl 6 hydroxyphenol <-> H plus + S Adenosyl homocysteine + 2 Octaprenyl 6 methoxyphenol | cytosol_0 | - | - | -
rxn41452 | S Adenosyl L methionine + Malonyl acyl carrierprotein <-> S Adenosyl homocysteine + Malonyl acp methyl ester | cytosol_0 | - | - | -
S Adenosyl L homocysteine hydrolase | H2O + S Adenosyl homocysteine -> Adenosine + Homocysteine | cytosol_0 | - | - | -
L Serine hydro lyase adding homocysteine | L Serine + Homocysteine <-> H2O + Cystathionine | cytosol_0 | - | - | -
R02508 | H plus + Succinate + Cystathionine <-> L Cysteine + O Succinyl L homoserine | cytosol_0 | - | - | -
L glutamate L cysteine gamma ligase ADP forming | ATP + L Glutamate + L Cysteine -> H plus + gamma Glutamylcysteine + ADP + Phosphate | cytosol_0 | - | - | -
N 5 Phospho D ribosylformimino 5 amino 1 5 phospho D ribosyl 4 imidazolecarboxamide ketol isomerase | H plus + phosphoribosylformiminoaicar phosphate <-> phosphoribulosylformimino AICAR phosphate | cytosol_0 | - | - | -
R04558 | L Glutamine + phosphoribulosylformimino AICAR phosphate -> 2 H plus + L Glutamate + AICAR + D erythro imidazol glycerol phosphate | cytosol_0 | - | - | -
N2 succinyl L ornithine 2 oxoglutarate 5 aminotransferase | 2 Oxoglutarate + N2 Succinyl L ornithine <-> L Glutamate + N Succinyl L glutamate 5 semialdehyde | cytosol_0 | - | - | -
ATP L glutamate 5 phosphotransferase | ATP + L Glutamate -> ADP + L Glutamyl 5 phosphate | cytosol_0 | - | - | -
L glutamate 5 semialdehyde NADP plus 5 oxidoreductase phosphorylating | H plus + L Glutamyl 5 phosphate + NADPH -> Phosphate + NADP + L Glutamate5 semialdehyde | cytosol_0 | - | - | -
R03314 | L Glutamate5 semialdehyde -> H plus + H2O + 1 Pyrroline 5 carboxylate | cytosol_0 | - | - | -
2 Dehydro 3 deoxy D gluconate NAD plus 5 oxidoreductase | NAD + 2 keto 3 deoxygluconate <-> H plus + NADH + 2 5 Diketo 3 deoxy D gluconate | cytosol_0 | - | - | -
L glutamate NAD plus oxidoreductase deaminating | H2O + L Glutamate + NAD <-> H plus + 2 Oxoglutarate + NADH + NH3 | cytosol_0 | - | - | -
5 Amino 2 oxopentanoate 2 oxoglutarate aminotransferase | 2 Oxoglutarate + L histidinol phosphate <-> L Glutamate + imidazole acetol phosphate | cytosol_0 | - | - | -
acetyl CoA L glutamate N acetyltransferase | Acetyl CoA + L Glutamate -> H plus + CoA + N Acetyl L glutamate | cytosol_0 | - | - | -
thiosulfate cyanide sulfurtranserase | H2S2O3 + HCN <-> H plus + Sulfite + Thiocyanate | cytosol_0 | - | - | -
4 imidazolone 5 propanoate amidohydrolase | H plus + H2O + 4 Imidazolone 5 propanoate -> N Formimino L glutamate | cytosol_0 | - | - | -
N acetylmuramate 6 phosphate hydro lyase N acetyl D glucosamine 6 phosphate forming | H2O + MurNAc 6 phosphate <-> H plus + N Acetyl D glucosamine 6 phosphate + D Lactate | cytosol_0 | - | - | -
Biotinyl 5 AMP apo carboxylase ligase AMP forming | Biotinyl 5 AMP + Apo carboxylase <-> H plus + AMP + Holo carboxylase | cytosol_0 | - | - | -
Lysophospholipase L1 2 acylglycerophosphoglycerol n C18 0 periplasm | H2O + 1 Acyl sn glycero 3 phosphoglycerol octadecanoyl <-> H plus + Glycerophosphoglycerol + ocdca | cytosol_0 | - | - | -
apolipoprotein N acyltransferase phosphatidylethanolamine periplasm | applipoprotein + phosphatidylethanolamine dihexadecanoyl <-> H plus + 2 Acyl sn glycero 3 phosphoethanolamine n C16 0 + Lipoprotein | cytosol_0 | - | - | -
Lysophospholipase L2 2 acylglycerophosphotidate n C16 1 | H2O + 2 hexadec 9 enoyl sn glycerol 3 phosphate <-> 2 H plus + hexadecenoate + Glycerol 3 phosphate | cytosol_0 | - | - | -
L arginine carboxy lyase agmatine forming | H plus + L Arginine -> CO2 + Agmatine | cytosol_0 | - | - | -
Agmatine amidinohydrolase | H2O + Agmatine -> Urea + Putrescine | cytosol_0 | - | - | -
Allantoate amidinohydrolase | H2O + Allantoate <-> Urea + Ureidoglycolate | cytosol_0 | - | - | -
Urea amidohydrolase | 2 H plus + H2O + Urea -> CO2 + 2 NH3 | cytosol_0 | - | - | -
S ureidoglycolate urea lyase glyoxylate forming | Ureidoglycolate <-> Urea + Glyoxalate | cytosol_0 | - | - | -
acetyl CoA glyoxylate C acetyltransferase thioester hydrolysing carboxymethyl forming | Acetyl CoA + H2O + Glyoxalate -> H plus + CoA + L Malate | cytosol_0 | - | - | -
prephenate hydro lyase decarboxylating phenylpyruvate forming | H plus + Prephenate -> H2O + CO2 + Phenylpyruvate | cytosol_0 | - | - | -
Phenylpyruvate oxygen oxidoreductase hydroxylating decarboxylating | O2 + Phenylpyruvate -> CO2 + 2 Hydroxyphenylacetate | cytosol_0 | - | - | -
L Phenylalanine 2 oxoglutarate aminotransferase | 2 Oxoglutarate + L Phenylalanine <-> L Glutamate + Phenylpyruvate | cytosol_0 | - | - | -
5 Glutamyl peptide amino acid 5 glutamyltransferase | L Glutamate + L 3 Cyanoalanine <-> H2O + gamma Glutamyl beta cyanoalanine | cytosol_0 | - | - | -
L glutamate tRNAGlu ligase AMP forming | ATP + L Glutamate + tRNA Glu -> PPi + H plus + AMP + L Glutamyl tRNA Glu | cytosol_0 | - | - | -
apolipoprotein N acyltransferase phosphatidylglycerol periplasm | applipoprotein + Phosphatidylglycerol dihexadecanoyl <-> H plus + Lipoprotein + 2 Acyl sn glycero 3 phosphoglycerol hexadecanoyl | cytosol_0 | - | - | -
Glycerate NADP plus oxidoreductase | NADP + Glycerate <-> H plus + NADPH + Tartronate semialdehyde | cytosol_0 | - | - | -
Phosphatidylserine decarboxylase n C12 0 | 2 H plus + phosphatidylserine didodecanoyl -> CO2 + phosphatidylethanolamine didodecanoyl | cytosol_0 | - | - | -
5 10 Methenyltetrahydrofolate 5 hydrolase decyclizing | H2O + 5 10 Methenyltetrahydrofolate <-> H plus + 10 Formyltetrahydrofolate | cytosol_0 | - | - | -
3 Hydroxybutanoyl CoA NADP plus oxidoreductase | NADP + R 3 Hydroxybutanoyl CoA <-> H plus + NADPH + Acetoacetyl CoA | cytosol_0 | - | - | -
ammonia NAD plus oxidoreductase | H2O + NAD + NH3 <-> 2 H plus + NADH + Hydroxylamine | cytosol_0 | - | - | -
Butyryl acyl carrier protein malonyl CoA C acyltransferasedecarboxylating oxoacyl and enoyl reducing | 2 H plus + NADH + But 2 enoyl acyl carrier protein -> NAD + Butyryl ACP | cytosol_0 | - | - | -
butyryl acyl carrier protein malonyl acyl carrier protein C acyltransferase decarboxylating | Butyryl ACP + Malonyl acyl carrierprotein -> CO2 + ACP + 3 Oxohexanoyl acp | cytosol_0 | - | - | -
3R 3 Hydroxyhexanoyl acyl carrier protein NADP plus oxidoreductase | NADP + D 3 Hydroxyhexanoyl acp <-> NADPH + 3 Oxohexanoyl acp | cytosol_0 | - | - | -
RXN 5741c | ATP + ACP + octanoate -> PPi + H plus + AMP + Octanoyl ACP | cytosol_0 | - | - | -
Lysophospholipase L1 2 acylglycerophosphoethanolamine n C14 0 periplasm | H2O + 1 Acyl sn glycero 3 phosphoethanolamine tetradecanoyl <-> H plus + Glycerophosphoethanolamine + Myristic acid | cytosol_0 | - | - | -
anteisopentadecanoyl phosphatidylserine decarboxylase | 2 H plus + Dianteisopentadecanoylphosphatidylserine -> CO2 + Dianteisopentadecanoylphosphatidylethanolamine | cytosol_0 | - | - | -
Decanoyl CoA acceptor 2 3 oxidoreductase | H plus + FAD + Decanoyl CoA <-> FADH2 + 2E Decenoyl CoA | cytosol_0 | - | - | -
S Hydroxydecanoyl CoA hydro lyase | S Hydroxydecanoyl CoA <-> H2O + 2E Decenoyl CoA | cytosol_0 | - | - | -